NT5068 (franciscozorrilla/melanie_screen_GEMs): Starch and sucrose metabolism
Organism: an organism or community that the file does not name
4 reactions and 3 genes.
The model file names no subsystems; reactions are grouped by the subsystem or pathway that their identifiers have in BiGG, VMH, KEGG or MetaCyc, so a group may be only a fragment of its pathway.

reaction | equation | compartment | EC | gene rule | PMID
BGLA: Beta-glucosidase | H2O + Cellobiose => 2 D-Glucose | cytosol | 3.2.1.74 | NZ_CP019962_1_2519 | -
FFSD1r: Beta-fructofuranosidase | H2O + Alpha,alpha'-Trehalose 6-phosphate => D-Fructose + D-Glucose 6-phosphate | cytosol | - | NZ_CP019962_1_2663 | -
MAL6PG: Maltose 6  phosphate glucosidase | H2O + Maltose 6'-phosphate => D-Glucose 6-phosphate + D-Glucose | cytosol | 3.2.1.122 | NZ_CP019962_1_2663 | -
MALT: Alpha glucosidase | H2O + Maltose => 2 D-Glucose | cytosol | 3.2.1.20 | NZ_CP019962_1_1652 | -